diacylglycerol biosynthesis (PUFA enrichment in oilseed) in an organism or community that the file does not name
Subsystem of filtered-Reactions.tbl (DriesClose/Validation-PaRMMoSaHN), a genome-scale metabolic model of an organism or community that the file does not name. It holds 4 reactions and 1 gene.

- CDPcholine + 1,2-Diacyl-sn-glycerol -> H+ + CMP + Lecithin in the cytosol. CDP-choline:1,2-diacyl-sn-glycerol cholinephosphotransferase (EC 2.7.8.2, 2.7.8.16), encoded by BCPNCO_14715.
- CDPcholine + 1-Alkyl-2-acetyl-sn-glycerol <-> H+ + CMP + 2-Acetyl-1-alkyl-sn-glycero-3-phosphocholine in the cytosol. CDP-choline:1-alkyl-2-acetylglycerol cholinephosphotransferase (EC 2.7.8.2, 2.7.8.16), encoded by BCPNCO_14715.
- 1,2-Diacyl-sn-glycerol + CMP-2-trimethylaminoethylphosphonate <-> H+ + CMP + Diacylglyceryl-2-trimethylaminoethylphosphonate in the cytosol. CMP-N-trimethyl-2-aminoethylphosphonate:1,2-diacylglycerol cholinephosphotransferase (EC 2.7.8.2, 2.7.8.16), encoded by BCPNCO_14715.
- CDPcholine + 1-Alkyl-2-acylglycerol <-> H+ + CMP + 1-Radyl-2-acyl-sn-glycero-3-phosphocholine in the cytosol. rxn07266 (EC 2.7.8.2, 2.7.8.16), encoded by BCPNCO_14715.